One subsystem of Path2Models BMID000000142141, a genome-scale metabolic model of Klebsiella pneumoniae subsp. pneumoniae 1084: 33 reactions and 47 genes.
The model assigns no subsystems; reactions are grouped by the KEGG pathway of their KEGG reaction, so a group may be only a fragment of its pathway. Arrows are two-way because the pipeline did not curate directions.

- H2O + cis-aconitate(3-) <-> isocitrate(3-) in the intracellular. isocitrate hydro-lyase (cis-aconitate-forming) (EC 4.2.1.3), encoded by A79E_2908 or A79E_4174.
- isocitrate(3-) <-> succinate(2-) + glyoxylate in the intracellular. isocitrate glyoxylate-lyase (succinate-forming) (EC 4.1.3.1), encoded by A79E_4789.
- H2O + acetyl-CoA(4-) + glyoxylate <-> H(+) + CoA + (S)-malate in the intracellular. acetyl-CoA:glyoxylate C-acetyltransferase (thioester-hydrolysing, carboxymethyl-forming) (EC 2.3.3.9, 4.1.3.2), encoded by A79E_4790.
- H(+) + NADH(2-) + oxaloacetate <-> NAD(+) + (S)-malate in the intracellular. (S)-malate:NAD+ oxidoreductase (EC 1.1.1.299, 1.1.1.37, 1.1.1.38), encoded by A79E_0469.
- H(+) + NADH(2-) + 3-hydroxypyruvate <-> D-glycerate + NAD(+) in the intracellular. D-Glycerate:NAD+ 2-oxidoreductase (EC 1.1.1.26, 1.1.1.29, 1.1.1.79, 1.1.1.81), encoded by A79E_1124 or A79E_2928 or A79E_3176.
- H(+) + 3-phospho-D-glycerate + ADP <-> D-glycerate + ATP in the intracellular. ATP:(R)-glycerate 3-phosphotransferase (EC 2.7.1.31), encoded by A79E_0579 or A79E_0968 or A79E_3793.
- H(+) + 3-hydroxypyruvate + NADPH <-> D-glycerate + NADP(+) in the intracellular. D-Glycerate:NADP+ 2-oxidoreductase (EC 1.1.1.79, 1.1.1.81, 1.1.1.92), encoded by A79E_1124 or A79E_2928 or A79E_3176.
- H(+) + NADH(2-) + 2-hydroxy-3-oxopropanoate <-> D-glycerate + NAD(+) in the intracellular. (R)-Glycerate:NAD+ oxidoreductase (EC 1.1.1.-, 1.1.1.60), encoded by A79E_0578 or A79E_3799.
- H(+) + 2-hydroxy-3-oxopropanoate + NADPH <-> D-glycerate + NADP(+) in the intracellular. (R)-Glycerate:NADP+ oxidoreductase (EC 1.1.1.60), encoded by A79E_0578 or A79E_3799.
- H(+) + NADPH + glyoxylate <-> glycolate + NADP(+) in the intracellular. glycolate:NADP+ oxidoreductase (EC 1.1.1.26, 1.1.1.79), encoded by A79E_1124 or A79E_3176.
- H2O + glycolaldehyde + NAD(+) <-> 2 H(+) + NADH(2-) + glycolate in the intracellular. glycolaldehyde:NAD+ oxidoreductase (EC 1.2.1.21), encoded by A79E_2736.
- H2O + 2-phosphonatoglycolate(3-) <-> glycolate + phosphate in the intracellular. 2-Phosphoglycolate phosphohydrolase (EC 3.1.3.18), encoded by A79E_0355.
- hydrogen peroxide + glyoxylate <-> glycolate + dioxygen in the intracellular. Glycolate:oxygen 2-oxidoreductase (EC 1.1.3.-, 1.1.3.15), encoded by A79E_1124 or A79E_3176.
- H(+) + NADH(2-) + glyoxylate <-> glycolate + NAD(+) in the intracellular. Glycolate:NAD+ oxidoreductase (EC 1.1.1.26, 1.1.1.29, 1.1.1.79), encoded by A79E_1124 or A79E_3176.
- AH2 + glyoxylate <-> glycolate + an oxidized electron acceptor in the intracellular. glycolate:acceptor 2-oxidoreductase (EC 1.1.99.14), encoded by A79E_1124 or A79E_3176.
- formate + NAD(+) <-> NADH(2-) + CO(2) in the intracellular. Formate:NAD+ oxidoreductase (EC 1.2.1.2), encoded by A79E_2153 or A79E_2378 or A79E_2379 or A79E_2380 or A79E_4706 or A79E_4998 or A79E_4999 or A79E_5000.
- H(+) + 2 glyoxylate <-> CO(2) + 2-hydroxy-3-oxopropanoate in the intracellular. glyoxylate carboxy-lyase (dimerizing; tartronate-semialdehyde-forming) (EC 4.1.1.47), encoded by A79E_3801.
- 3-hydroxypyruvate <-> 2-hydroxy-3-oxopropanoate in the intracellular. hydroxypyruvate aldose-ketose-isomerase (EC 5.3.1.22), encoded by A79E_1149 or A79E_2634 or A79E_3800.
- glycine + (6S)-5,6,7,8-tetrahydrofolate + NAD(+) <-> NADH(2-) + CO(2) + NH4(+) + (6R)-5,10-methylenetetrahydrofolate in the intracellular. glycine synthase (EC 1.4.4.2, 1.8.1.4, 2.1.2.10), encoded by A79E_0767 or A79E_0766.
- (6R)-5,10-methylenetetrahydrofolate + H2O + glycine <-> L-serine + (6S)-5,6,7,8-tetrahydrofolate in the intracellular. 5,10-Methylenetetrahydrofolate:glycine hydroxymethyltransferase (EC 2.1.2.1), encoded by A79E_1226 or A79E_0766.
- L-serine + glyoxylate <-> glycine + 3-hydroxypyruvate in the intracellular. L-Serine:glyoxylate aminotransferase (EC 2.6.1.45), encoded by A79E_1226.
- H2O + 10-formyltetrahydrofolate(2-) <-> H(+) + formate + (6S)-5,6,7,8-tetrahydrofolate in the intracellular. 10-Formyltetrahydrofolate amidohydrolase (EC 3.5.1.10), encoded by A79E_2031.
- H(+) + NADH(2-) + glycolaldehyde <-> ethylene glycol + NAD(+) in the intracellular. 1,2-Ethanediol:NAD+ oxidoreductase (EC 1.1.1.77), encoded by A79E_0944.
- H(+) + NADH(2-) + 2-hydroxy-3-oxosuccinate(2-) <-> (2R,3S)-tartrate + NAD(+) in the intracellular. meso-tartrate:NAD+ oxidoreductase (EC 1.1.1.93, 1.3.1.7), encoded by A79E_2929 or A79E_3218.
- H(+) + NADH(2-) + 2-hydroxy-3-oxosuccinate(2-) <-> NAD(+) + L-tartrate in the intracellular. R06180 (EC 1.1.1.93), encoded by A79E_2929 or A79E_3218.
- H2O + oxaloacetate <-> L-tartrate in the intracellular. (R,R)-tartrate hydro-lyase (oxaloacetate-forming) (EC 4.2.1.32, 4.2.1.81), encoded by A79E_0473 or A79E_0474.
- H(+) + L-glutamine zwitterion + ADP + phosphate <-> NH4(+) + ATP + L-glutamate in the intracellular. L-Glutamate:ammonia ligase (ADP-forming) (EC 6.3.1.2), encoded by A79E_5011 or A79E_2592.
- 2 H2O + dioxygen <-> 2 hydrogen peroxide in the intracellular. hydrogen-peroxide:hydrogen-peroxide oxidoreductase (EC 1.11.1.21, 1.11.1.6), encoded by A79E_2950.
- 2 H(+) + 3-phospho-D-glycerate + 2-phosphonatoglycolate(3-) <-> D-ribulose 1,5-bisphosphate(4-) + dioxygen in the intracellular. D-Ribulose 1,5-bisphosphate oxygenase (EC 4.1.1.-, 4.1.1.39), encoded by A79E_0701 or A79E_4862.
- pyruvate + glyoxylate <-> 4-hydroxy-2-oxoglutarate(2-) in the intracellular. 4-hydroxy-2-oxoglutarate glyoxylate-lyase (pyruvate-forming) (EC 4.1.1.3, 4.1.2.14, 4.1.3.16), encoded by A79E_1868.
- H2O + cis-aconitate(3-) <-> citrate in the intracellular. citrate hydro-lyase (cis-aconitate-forming) (EC 4.2.1.3, 4.2.1.4), encoded by A79E_2908 or A79E_4174.
- H2O + acetyl-CoA(4-) + oxaloacetate <-> H(+) + CoA + citrate in the intracellular. acetyl-CoA:oxaloacetate C-acetyltransferase (thioester-hydrolysing) (EC 2.3.3.1, 2.3.3.3, 4.1.3.7), encoded by A79E_3509 or A79E_3770.
- CoA + acetoacetyl-CoA(4-) <-> 2 acetyl-CoA(4-) in the intracellular. Acetyl-CoA:acetyl-CoA C-acetyltransferase (EC 2.3.1.16, 2.3.1.9), encoded by A79E_0838 or A79E_2197 or A79E_2528.

Subsystem: Glyoxylate and dicarboxylate metabolism